Transport, extracellular in Streptococcus agalactiae CCUG 37736 (part 3 of 3)
Subsystem of AGORA2 Streptococcus agalactiae CCUG 37736, a genome-scale metabolic model of Streptococcus agalactiae CCUG 37736, version 2.01. It holds 467 reactions and 129 genes.

305. beta-glucuronidase reaction product export Norverapamil
   Norverapamil [cytosol] → Norverapamil [extracellular space]

306. Glucuronate transport in via proton symport N-Hydroxylated Phenacetin Glucuronide
   N-Hydroxylated Phenacetin Glucuronide [extracellular space] + proton [extracellular space] → N-Hydroxylated Phenacetin Glucuronide [cytosol] + proton [cytosol]

307. beta-glucuronidase reaction product export N-Hydroxylated Phenacetin
   N-Hydroxylated Phenacetin [cytosol] → N-Hydroxylated Phenacetin [extracellular space]

308. O2 transport in via diffusion
   O2 [extracellular space] → O2 [cytosol]

309. Glucuronate transport in via proton symport O-Desmethylepigalantamine Glucuronide
   proton [extracellular space] + O-Desmethylepigalantamine Glucuronide [extracellular space] → proton [cytosol] + O-Desmethylepigalantamine Glucuronide [cytosol]

310. beta-glucuronidase reaction product export O-Desmethylepigalantamine
   O-Desmethylepigalantamine [cytosol] → O-Desmethylepigalantamine [extracellular space]

311. Glucuronate transport in via proton symport O-Desmethylgalantamine Glucuronide
   proton [extracellular space] + O-Desmethylgalantamine Glucuronide [extracellular space] → proton [cytosol] + O-Desmethylgalantamine Glucuronide [cytosol]

312. beta-glucuronidase reaction product export O-Desmethylgalantamine
   O-Desmethylgalantamine [cytosol] → O-Desmethylgalantamine [extracellular space]

313. Glucuronate transport in via proton symport Etravarine Monohydroxylated Glucuronide (M7)
   proton [extracellular space] + Etravarine Monohydroxylated Glucuronide (M7) [extracellular space] → proton [cytosol] + Etravarine Monohydroxylated Glucuronide (M7) [cytosol]

314. beta-glucuronidase reaction product export Etravarine Monohydroxylated (M1  M2  M3)
   Etravarine Monohydroxylated (M1, M2, M3) [cytosol] → Etravarine Monohydroxylated (M1, M2, M3) [extracellular space]

315. Glucuronate transport in via proton symport Phenobarbital O-Glucuronide
   proton [extracellular space] + Phenobarbital O-Glucuronide [extracellular space] → proton [cytosol] + Phenobarbital O-Glucuronide [cytosol]

316. beta-glucuronidase reaction product export P-Hydroxyphenobarbital
   P-Hydroxyphenobarbital [cytosol] → P-Hydroxyphenobarbital [extracellular space]

317. L-phenylalanine reversible transport via proton symport
   proton [extracellular space] + L-phenylalanine [extracellular space] ⇌ proton [cytosol] + L-phenylalanine [cytosol]

318. Glucuronate transport in via proton symport 3-(3-Hydroxyphenyl)Propionate Glucuronide
   proton [extracellular space] + 3-(3-Hydroxyphenyl)Propionate Glucuronide [extracellular space] → proton [cytosol] + 3-(3-Hydroxyphenyl)Propionate Glucuronide [cytosol]

319. beta-glucuronidase reaction product export 3-(3-hydroxyphenyl)propionate
   p-hydroxyphenylpropionic acid [cytosol] → p-hydroxyphenylpropionic acid [extracellular space]

320. Glucuronate transport in via proton symport Phenacetin Glucuronide
   proton [extracellular space] + Phenacetin Glucuronide [extracellular space] → proton [cytosol] + Phenacetin Glucuronide [cytosol]

321. phosphate transport via ABC system, EC 3.6.3.27
   ATP [cytosol] + Water [cytosol] + hydrogenphosphate [extracellular space] → ADP [cytosol] + proton [cytosol] + 2 hydrogenphosphate [cytosol]
   Genes: (SAG0059_RS117310 or SAG0059_RS114450) and (SAG0059_RS117305 or SAG0059_RS114445 or SAG0059_RS117300) and (SAG0059_RS114455 or SAG0059_RS117315) and (SAG0059_RS117320 or SAG0059_RS114460)

322. Pantothenate transport via ECF transporter
   ATP [cytosol] + Water [cytosol] + (R)-Pantothenate [extracellular space] → ADP [cytosol] + proton [cytosol] + hydrogenphosphate [cytosol] + (R)-Pantothenate [cytosol]

323. Glucuronate transport in via proton symport Probenecid Acyl Beta-D-Glucuronide
   proton [extracellular space] + Probenecid Acyl Beta-D-Glucuronide [extracellular space] → proton [cytosol] + Probenecid Acyl Beta-D-Glucuronide [cytosol]

324. beta-glucuronidase reaction product export Probenecid
   Probenecid [cytosol] → Probenecid [extracellular space]

325. Glucuronate transport in via proton symport Prontosil Glucuronide
   proton [extracellular space] + Prontosil Glucuronide [extracellular space] → proton [cytosol] + Prontosil Glucuronide [cytosol]

326. beta-glucuronidase reaction product export Prontosil
   Prontosil [cytosol] → Prontosil [extracellular space]

327. Glucuronate transport in via proton symport Propranolol Glucuronide
   proton [extracellular space] + Propranolol Glucuronide [extracellular space] → proton [cytosol] + Propranolol Glucuronide [cytosol]

328. beta-glucuronidase reaction product export Propranolol
   Propranolol [cytosol] → Propranolol [extracellular space]

329. L-proline transport via ABC system
   ATP [cytosol] + Water [cytosol] + L-proline [extracellular space] → ADP [cytosol] + proton [cytosol] + hydrogenphosphate [cytosol] + L-proline [cytosol]
   Genes: SAG0059_RS120320 or SAG0059_RS0110530

330. Glucuronate transport in via proton symport Paroxetine Mii Glucuronide
   proton [extracellular space] + Paroxetine Mii Glucuronide [extracellular space] → proton [cytosol] + Paroxetine Mii Glucuronide [cytosol]

331. beta-glucuronidase reaction product export Paroxetine Mii
   Paroxetine Mii [cytosol] → Paroxetine Mii [extracellular space]

332. Glucuronate transport in via proton symport Paroxetine Mi Glucuronide
   proton [extracellular space] + Paroxetine Mi Glucuronide [extracellular space] → proton [cytosol] + Paroxetine Mi Glucuronide [cytosol]

333. beta-glucuronidase reaction product export Paroxetine Mi
   Paroxetine Mi [cytosol] → Paroxetine Mi [extracellular space]

334. Putrescine-ABC transport, EC 3.6.3.31
   ATP [cytosol] + Water [cytosol] + Putrescine [extracellular space] → ADP [cytosol] + proton [cytosol] + hydrogenphosphate [cytosol] + Putrescine [cytosol]
   Genes: unknown gene and SAG0059_RS117830 and unknown genes and SAG0059_RS117820 and SAG0059_RS117825 and SAG0059_RS117835

335. Glucuronate transport in via proton symport pitavastatin-glucuronide
   proton [extracellular space] + pitavastatin-glucuronide [extracellular space] → proton [cytosol] + pitavastatin-glucuronide [cytosol]

336. beta-glucuronidase reaction product export pitavastatin
   pitavastatin [cytosol] → pitavastatin [extracellular space]

337. Glucuronate transport in via proton symport pravastatin glucuronide
   proton [extracellular space] + pravastatin glucuronide [extracellular space] → proton [cytosol] + pravastatin glucuronide [cytosol]

338. beta-glucuronidase reaction product export pravastatin
   pravastatin [cytosol] → pravastatin [extracellular space]

339. Ubiquinone-8 uptake via ABC transporter
   ATP [cytosol] + Water [cytosol] + Ubiquinone-8 [extracellular space] → ADP [cytosol] + proton [cytosol] + hydrogenphosphate [cytosol] + Ubiquinone-8 [cytosol]

340. Glucuronate transport in via proton symport Lactam N-Glucuronide Of R406
   proton [extracellular space] + Lactam N-Glucuronide Of R406 [extracellular space] → proton [cytosol] + Lactam N-Glucuronide Of R406 [cytosol]

341. beta-glucuronidase reaction product export R406
   R406 [cytosol] → R406 [extracellular space]

342. Glucuronate transport in via proton symport Glucuronide R529
   proton [extracellular space] + Glucuronide R529 [extracellular space] → proton [cytosol] + Glucuronide R529 [cytosol]

343. beta-glucuronidase reaction product export R529
   R529 [cytosol] → R529 [extracellular space]

344. beta-glucuronidase reaction product export regorafenib
   Regorafenib [cytosol] → Regorafenib [extracellular space]

345. Glucuronate transport in via proton symport Repaglinide Acyl-Beta-D-Glucuronide
   proton [extracellular space] + Repaglinide Acyl-Beta-D-Glucuronide [extracellular space] → proton [cytosol] + Repaglinide Acyl-Beta-D-Glucuronide [cytosol]

346. beta-glucuronidase reaction product export Repaglinide
   Repaglinide [cytosol] → Repaglinide [extracellular space]

347. riboflavin transport in via proton symport reversible
   proton [extracellular space] + Riboflavin [extracellular space] ⇌ proton [cytosol] + Riboflavin [cytosol]
   Genes: SAG0059_RS111680

348. Glucuronate transport in via proton symport SKF 104557 Carbamyl Glucuronide
   proton [extracellular space] + SKF 104557 Carbamyl Glucuronide [extracellular space] → proton [cytosol] + SKF 104557 Carbamyl Glucuronide [cytosol]

349. beta-glucuronidase reaction product export SKF 104557  (N-Despropyl Ropinirole)
   SKF 104557 (N-Despropyl Ropinirole) [cytosol] → SKF 104557 (N-Despropyl Ropinirole) [extracellular space]

350. Glucuronate transport in via proton symport SKF 96990 Glucuronide
   proton [extracellular space] + SKF 96990 Glucuronide [extracellular space] → proton [cytosol] + SKF 96990 Glucuronide [cytosol]

351. beta-glucuronidase reaction product export SKF 96990
   SKF 96990 [cytosol] → SKF 96990 [extracellular space]

352. Glucuronate transport in via proton symport SKF 89124 Glucuronide
   proton [extracellular space] + SKF 89124 Glucuronide [extracellular space] → proton [cytosol] + SKF 89124 Glucuronide [cytosol]

353. beta-glucuronidase reaction product export Hydroxy Ropinirole
   Hydroxy Ropinirole [cytosol] → Hydroxy Ropinirole [extracellular space]

354. Glucuronate transport in via proton symport rosuvastatin-glucuronide
   proton [extracellular space] + rosuvastatin-glucuronide [extracellular space] → proton [cytosol] + rosuvastatin-glucuronide [cytosol]

355. beta-glucuronidase reaction product export rosuvastatin
   rosuvastatin [cytosol] → rosuvastatin [extracellular space]

356. Glucuronate transport in via proton symport R-6-Hydroxywarfarin Glucuronate
   R-6-Hydroxywarfarin Glucuronate [extracellular space] + proton [extracellular space] → R-6-Hydroxywarfarin Glucuronate [cytosol] + proton [cytosol]

357. beta-glucuronidase reaction product export R-6-Hydroxywarfarin
   R-6-Hydroxywarfarin [cytosol] → R-6-Hydroxywarfarin [extracellular space]

358. Glucuronate transport in via proton symport R-7-Hydroxy Warfarin Glucuronate
   R-7-Hydroxy Warfarin Glucuronate [extracellular space] + proton [extracellular space] → R-7-Hydroxy Warfarin Glucuronate [cytosol] + proton [cytosol]

359. beta-glucuronidase reaction product export R-7-Hydroxywarfarin
   R-7-Hydroxywarfarin [cytosol] → R-7-Hydroxywarfarin [extracellular space]

360. Glucuronate transport in via proton symport R-8-Hydroxywarfarin Glucuronate
   R-8-Hydroxywarfarin Glucuronate [extracellular space] + proton [extracellular space] → R-8-Hydroxywarfarin Glucuronate [cytosol] + proton [cytosol]

361. beta-glucuronidase reaction product export R-8-Hydroxywarfarin
   R-8-Hydroxywarfarin [cytosol] → R-8-Hydroxywarfarin [extracellular space]

362. salicin transport via PEP:Pyr PTS
   Phosphoenolpyruvate [cytosol] + Salicin [extracellular space] → Pyruvate [cytosol] + Salicin 6-phosphate [cytosol]
   Genes: SAG0059_RS113075 and SAG0059_RS112920 and SAG0059_RS112920 and unknown gene and SAG0059_RS112920

363. D sorbitol transport via PEPPyr PTS
   Phosphoenolpyruvate [cytosol] + D-glucitol [extracellular space] → Pyruvate [cytosol] + D-Sorbitol 6-phosphate [cytosol]
   Genes: SAG0059_RS113075 and unknown genes

364. beta-glucuronidase reaction product export Sb-611855 (Intermediate Of M3)
   Sb-611855 (Intermediate Of M3) [cytosol] → Sb-611855 (Intermediate Of M3) [extracellular space]

365. beta-glucuronidase reaction product export Sb_Y (Intermediate Of M4)
   Sb_Y (Intermediate Of M4) [cytosol] → Sb_Y (Intermediate Of M4) [extracellular space]

366. Glucuronate transport in via proton symport SCH 488128
   proton [extracellular space] + SCH 488128 [extracellular space] → proton [cytosol] + SCH 488128 [cytosol]

367. Glucuronate transport in via proton symport SCH 57871 Glucuronide
   proton [extracellular space] + SCH 57871 Glucuronide [extracellular space] → proton [cytosol] + SCH 57871 Glucuronide [cytosol]

368. beta-glucuronidase reaction product export SCH 57871
   SCH 57871 [cytosol] → SCH 57871 [extracellular space]

369. L-serine reversible transport via proton symport
   proton [extracellular space] + L-serine [extracellular space] ⇌ proton [cytosol] + L-serine [cytosol]

370. Glucuronate transport in via proton symport Nw 1689 Acyl Glucuronide
   proton [extracellular space] + Nw 1689 Acyl Glucuronide [extracellular space] → proton [cytosol] + Nw 1689 Acyl Glucuronide [cytosol]

371. beta-glucuronidase reaction product export Nw 1689 (N-Dealkylated Safinamide)
   Nw 1689 (N-Dealkylated Safinamide) [cytosol] → Nw 1689 (N-Dealkylated Safinamide) [extracellular space]

372. Glucuronate transport in via proton symport Sulfathiazole Glucuronide
   proton [extracellular space] + Sulfathiazole Glucuronide [extracellular space] → proton [cytosol] + Sulfathiazole Glucuronide [cytosol]

373. beta-glucuronidase reaction product export Sulfathiazole
   Sulfathiazole [cytosol] → Sulfathiazole [extracellular space]

374. Glucuronate transport in via proton symport simvastatin-acyl-glucuronide
   proton [extracellular space] + simvastatin-acyl-glucuronide [extracellular space] → proton [cytosol] + simvastatin-acyl-glucuronide [cytosol]

375. Glucuronate transport in via proton symport 2-Sulfamoylacetylphenol Glucuronide
   proton [extracellular space] + 2-Sulfamoylacetylphenol Glucuronide [extracellular space] → proton [cytosol] + 2-Sulfamoylacetylphenol Glucuronide [cytosol]

376. beta-glucuronidase reaction product export 2-Sulfamoylacetylphenol
   2-Sulfamoylacetylphenol [cytosol] → 2-Sulfamoylacetylphenol [extracellular space]

377. beta-glucuronidase reaction product export simvastatin dihydroxy acid form
   simvastatin dihydroxy acid form [cytosol] → simvastatin dihydroxy acid form [extracellular space]

378. Glucuronate transport in via proton symport SN38 glucuronide
   proton [extracellular space] + SN38 glucuronide [extracellular space] → proton [cytosol] + SN38 glucuronide [cytosol]

379. beta-glucuronidase reaction product export SN-38 (active metabolite of irinotecan)
   SN-38 [cytosol] → SN-38 [extracellular space]

380. sulfate transport in via proton symport
   proton [extracellular space] + sulfate [extracellular space] ⇌ proton [cytosol] + sulfate [cytosol]

381. spermidine transport via ABC system, EC 3.6.3.31
   ATP [cytosol] + Water [cytosol] + Spermidine [extracellular space] → ADP [cytosol] + proton [cytosol] + hydrogenphosphate [cytosol] + Spermidine [cytosol]
   Genes: unknown genes and SAG0059_RS117820 and unknown gene and SAG0059_RS117830 and SAG0059_RS117835 and SAG0059_RS117825

382. Glucuronate transport in via proton symport Sulfinpyrazone Glucuronide
   proton [extracellular space] + Sulfinpyrazone Glucuronide [extracellular space] → proton [cytosol] + Sulfinpyrazone Glucuronide [cytosol]

383. Glucuronate transport in via proton symport Sulfinpyrazone Sulfone Glucuronide
   proton [extracellular space] + Sulfinpyrazone Sulfone Glucuronide [extracellular space] → proton [cytosol] + Sulfinpyrazone Sulfone Glucuronide [cytosol]

384. beta-glucuronidase reaction product export Sulfinpyrazone Sulfone
   Sulfinpyrazone Sulfone [cytosol] → Sulfinpyrazone Sulfone [extracellular space]

385. beta-glucuronidase reaction product export Sulfinpyrazone
   Sulfinpyrazone [cytosol] → Sulfinpyrazone [extracellular space]

386. Glucuronate transport in via proton symport Sitagliptin M3 (Ether Glucuronide Conjugate Of A Hydroxylated Derivative)
   proton [extracellular space] + Sitagliptin M3 (Ether Glucuronide Conjugate Of A Hydroxylated Derivative) [extracellular space] → proton [cytosol] + Sitagliptin M3 (Ether Glucuronide Conjugate Of A Hydroxylated Derivative) [cytosol]

387. Glucuronate transport in via proton symport Sitagliptin M4 (N-Carbomyl Glucuronide Conjugate)
   proton [extracellular space] + Sitagliptin M4 (N-Carbomyl Glucuronide Conjugate) [extracellular space] → proton [cytosol] + Sitagliptin M4 (N-Carbomyl Glucuronide Conjugate) [cytosol]

388. beta-glucuronidase reaction product export Sitagliptin
   Sitagliptin [cytosol] → Sitagliptin [extracellular space]

389. Succinate transport via diffusion
   Succinate [cytosol] ⇌ Succinate [extracellular space]

390. sucrose transport via PEP:Pyr PTS, EC 2.7.1.69
   Phosphoenolpyruvate [cytosol] + Sucrose [extracellular space] → Pyruvate [cytosol] + Sucrose 6-phosphate [cytosol]
   Genes: SAG0059_RS113075 and SAG0059_RS118795 and unknown gene and SAG0059_RS118795

391. Glucuronate transport in via proton symport S-4-Hydroxywarfarin Glucuronate
   S-4-Hydroxywarfarin Glucuronate [extracellular space] + proton [extracellular space] → S-4-Hydroxywarfarin Glucuronate [cytosol] + proton [cytosol]

392. beta-glucuronidase reaction product export S-4-Hydroxywarfarin
   S-4-Hydroxywarfarin [cytosol] → S-4-Hydroxywarfarin [extracellular space]

393. Glucuronate transport in via proton symport S-6-Hydroxywarfarin Glucuronate
   S-6-Hydroxywarfarin Glucuronate [extracellular space] + proton [extracellular space] → S-6-Hydroxywarfarin Glucuronate [cytosol] + proton [cytosol]

394. beta-glucuronidase reaction product export S-6-Hydroxywarfarin
   S-6-Hydroxywarfarin [cytosol] → S-6-Hydroxywarfarin [extracellular space]

395. Glucuronate transport in via proton symport N-(2-Methyl-3-Chlorophenyl)-Anthranilic Acid
   proton [extracellular space] + N-(2-Methyl-3-Chlorophenyl)-Anthranilic Acid [extracellular space] → proton [cytosol] + N-(2-Methyl-3-Chlorophenyl)-Anthranilic Acid [cytosol]

396. Glucuronate transport in via proton symport Troglitazone Glucuronide
   proton [extracellular space] + Troglitazone Glucuronide [extracellular space] → proton [cytosol] + Troglitazone Glucuronide [cytosol]

397. beta-glucuronidase reaction product export Troglitazone
   Troglitazone [cytosol] → Troglitazone [extracellular space]

398. thiamine transport via ABC system
   ATP [cytosol] + Water [cytosol] + Thiamin [extracellular space] → ADP [cytosol] + proton [cytosol] + hydrogenphosphate [cytosol] + Thiamin [cytosol]
   Genes: 1105258.3.1623.peg

399. L-threonine reversible transport via proton symport
   proton [extracellular space] + L-threonine [extracellular space] ⇌ proton [cytosol] + L-threonine [cytosol]

400. beta-glucuronidase reaction product export thiomethyl-sulphoxide-conjugate-acetaminophen
   thiomethyl-sulphoxide-conjugate-acetaminophen [cytosol] → thiomethyl-sulphoxide-conjugate-acetaminophen [extracellular space]

401. beta-glucuronidase reaction product export Tolfenamic Acid 1A
   Tolfenamic Acid 1A [cytosol] → Tolfenamic Acid 1A [extracellular space]

402. beta-glucuronidase reaction product export Tolfenamic Acid 1B
   Tolfenamic Acid 1B [cytosol] → Tolfenamic Acid 1B [extracellular space]

403. beta-glucuronidase reaction product export Tolfenamic Acid 1X
   Tolfenamic Acid 1X [cytosol] → Tolfenamic Acid 1X [extracellular space]

404. beta-glucuronidase reaction product export Tolfenamic Acid 2A
   Tolfenamic Acid 2A [cytosol] → Tolfenamic Acid 2A [extracellular space]

405. beta-glucuronidase reaction product export Tolfenamic Acid 2
   Tolfenamic Acid 2 [cytosol] → Tolfenamic Acid 2 [extracellular space]

406. beta-glucuronidase reaction product export Tolfenamic Acid 3
   Tolfenamic Acid 3 [cytosol] → Tolfenamic Acid 3 [extracellular space]

407. beta-glucuronidase reaction product export Tolfenamic Acid 4
   Tolfenamic Acid 4 [cytosol] → Tolfenamic Acid 4 [extracellular space]

408. Glucuronate transport in via proton symport N-(2-Hydroxymethyl-3-Chlorophenyl)-Anthranilic Acid
   proton [extracellular space] + N-(2-Hydroxymethyl-3-Chlorophenyl)-Anthranilic Acid [extracellular space] → proton [cytosol] + N-(2-Hydroxymethyl-3-Chlorophenyl)-Anthranilic Acid [cytosol]

409. Glucuronate transport in via proton symport N-(2-Hydroxymethyl-3-Chloro-4-Hydroxyphenyl)-Anthranilic Acid
   proton [extracellular space] + N-(2-Hydroxymethyl-3-Chloro-4-Hydroxyphenyl)-Anthranilic Acid [extracellular space] → proton [cytosol] + N-(2-Hydroxymethyl-3-Chloro-4-Hydroxyphenyl)-Anthranilic Acid [cytosol]

410. Glucuronate transport in via proton symport N-(2-Formyl-3-Chlorophenyl) Anthranilic Acid
   proton [extracellular space] + N-(2-Formyl-3-Chlorophenyl) Anthranilic Acid [extracellular space] → proton [cytosol] + N-(2-Formyl-3-Chlorophenyl) Anthranilic Acid [cytosol]

411. Glucuronate transport in via proton symport Tolfenamic Acid M4A
   proton [extracellular space] + Tolfenamic Acid M4A [extracellular space] → proton [cytosol] + Tolfenamic Acid M4A [cytosol]

412. Glucuronate transport in via proton symport N-(2-Methyl-3- Chloro-4-Hydroxyphenyl)-Anthranilic Acid
   proton [extracellular space] + N-(2-Methyl-3- Chloro-4-Hydroxyphenyl)-Anthranilic Acid [extracellular space] → proton [cytosol] + N-(2-Methyl-3- Chloro-4-Hydroxyphenyl)-Anthranilic Acid [cytosol]

413. Glucuronate transport in via proton symport Tolfenamic Acid M5A
   proton [extracellular space] + Tolfenamic Acid M5A [extracellular space] → proton [cytosol] + Tolfenamic Acid M5A [cytosol]

414. Glucuronate transport in via proton symport Tolfenamic Acid M5B
   proton [extracellular space] + Tolfenamic Acid M5B [extracellular space] → proton [cytosol] + Tolfenamic Acid M5B [cytosol]

415. Glucuronate transport in via proton symport N-(2-Carboxy-3-Chlorophenyl)-Anthranilic Acid
   proton [extracellular space] + N-(2-Carboxy-3-Chlorophenyl)-Anthranilic Acid [extracellular space] → proton [cytosol] + N-(2-Carboxy-3-Chlorophenyl)-Anthranilic Acid [cytosol]

416. Glucuronate transport in via proton symport N-(2-Methyl-3-Chloro-4-Metoxyphenyl)-Anthranilic Acid
   proton [extracellular space] + N-(2-Methyl-3-Chloro-4-Metoxyphenyl)-Anthranilic Acid [extracellular space] → proton [cytosol] + N-(2-Methyl-3-Chloro-4-Metoxyphenyl)-Anthranilic Acid [cytosol]

417. beta-glucuronidase reaction product export Tolfenamic Acid
   Tolfenamic Acid [cytosol] → Tolfenamic Acid [extracellular space]

418. Glucuronate transport in via proton symport Telmisartan Glucuronide
   proton [extracellular space] + Telmisartan Glucuronide [extracellular space] → proton [cytosol] + Telmisartan Glucuronide [cytosol]

419. beta-glucuronidase reaction product export Telmisartan
   Telmisartan [cytosol] → Telmisartan [extracellular space]

420. beta-glucuronidase reaction product export thiomethyl-conjugate-acetaminophen
   thiomethyl-conjugate-acetaminophen [cytosol] → thiomethyl-conjugate-acetaminophen [extracellular space]

421. Glucuronate transport in via proton symport Tolcapone N-Acetyl Amino Glucuronide
   proton [extracellular space] + Tolcapone N-Acetyl Amino Glucuronide [extracellular space] → proton [cytosol] + Tolcapone N-Acetyl Amino Glucuronide [cytosol]

422. beta-glucuronidase reaction product export Tolcapone N-Acetyl Amino Metabolite
   Tolcapone N-Acetyl Amino Metabolite [cytosol] → Tolcapone N-Acetyl Amino Metabolite [extracellular space]

423. Glucuronate transport in via proton symport Tolcapone Amine Glucuronide
   proton [extracellular space] + Tolcapone Amine Glucuronide [extracellular space] → proton [cytosol] + Tolcapone Amine Glucuronide [cytosol]

424. beta-glucuronidase reaction product export Tolcapone Amine Derivative
   Tolcapone Amine Derivative [cytosol] → Tolcapone Amine Derivative [extracellular space]

425. Glucuronate transport in via proton symport Tolcapone 3-Beta-D-Glucuronide
   proton [extracellular space] + Tolcapone 3-Beta-D-Glucuronide [extracellular space] → proton [cytosol] + Tolcapone 3-Beta-D-Glucuronide [cytosol]

426. beta-glucuronidase reaction product export Tolcapone?è
   Tolcapone [cytosol] → Tolcapone [extracellular space]

427. beta-glucuronidase reaction product export Tempol Hydroxylamine
   Tempol Hydroxylamine [cytosol] → Tempol Hydroxylamine [extracellular space]

428. Glucuronate transport in via proton symport Tempol 1-O-Glucuronide And 4-O-Glucoside
   proton [extracellular space] + Tempol 1-O-Glucuronide And 4-O-Glucoside [extracellular space] → proton [cytosol] + Tempol 1-O-Glucuronide And 4-O-Glucoside [cytosol]

429. Glucuronate transport in via proton symport Tempol 4-O-Glucuronide
   proton [extracellular space] + Tempol 4-O-Glucuronide [extracellular space] → proton [cytosol] + Tempol 4-O-Glucuronide [cytosol]

430. beta-glucuronidase reaction product export Tempol 4-O-Glucoside
   Tempol 4-O-Glucoside [cytosol] → Tempol 4-O-Glucoside [extracellular space]

431. trehalose transport via PEP:Pyr PTS, EC 2.7.1.69
   Phosphoenolpyruvate [cytosol] + Trehalose [extracellular space] → Pyruvate [cytosol] + alpha,alpha-Trehalose 6-phosphate [cytosol]
   Genes: SAG0059_RS115850 and SAG0059_RS113075 and unknown gene and SAG0059_RS115850

432. L-tryptophan reversible transport via proton symport
   proton [extracellular space] + L-tryptophan [extracellular space] ⇌ proton [cytosol] + L-tryptophan [cytosol]

433. Glucuronate transport in via proton symport thiomethyl-sulphoxide-acetaminophen-glucuronide
   proton [extracellular space] + thiomethyl-sulphoxide-acetaminophen-glucuronide [extracellular space] → proton [cytosol] + thiomethyl-sulphoxide-acetaminophen-glucuronide [cytosol]

434. L-tyrosine reversible transport via proton symport
   proton [extracellular space] + L-tyrosine [extracellular space] ⇌ proton [cytosol] + L-tyrosine [cytosol]

435. uracil transport in via proton symport
   proton [extracellular space] + uracil [extracellular space] → proton [cytosol] + uracil [cytosol]
   Genes: SAG0059_RS117985 or WP_000174081.1

436. L-valine transport via ABC system
   ATP [cytosol] + Water [cytosol] + L-valine [extracellular space] → ADP [cytosol] + proton [cytosol] + hydrogenphosphate [cytosol] + L-valine [cytosol]
   Genes: 1105258.3.1152_22.peg or 1105258.3.1153_23.peg or 1105258.3.1154_26.peg or 1105258.3.1155_25.peg or 1105258.3.1156_24.peg

437. L-valine reversible transport via proton symport
   proton [extracellular space] + L-valine [extracellular space] ⇌ proton [cytosol] + L-valine [cytosol]
   Genes: SAG0059_RS114155 or SAG0059_RS115485

438. L-Valine Transport in via Sodium Symport
   Sodium [extracellular space] + L-valine [extracellular space] → Sodium [cytosol] + L-valine [cytosol]
   Genes: 1105258.3.1101_27.peg

439. xanthine transport in via proton symport
   proton [extracellular space] + Xanthine [extracellular space] → proton [cytosol] + Xanthine [cytosol]
   Genes: 1105258.3.622.peg

440. Major Facilitator(MFS) TCDB:2.A.1.14.6
   Chloride [extracellular space] ⇌ Chloride [cytosol]
   Genes: SAG0059_RS116275 or SAG0059_RS116395

441. 7-Aminoclonazepam transport, reversible, hypothetical reaction
   7-Aminoclonazepam [extracellular space] ⇌ 7-Aminoclonazepam [cytosol]

442. 7-Amino Nitrozepam transport, reversible, hypothetical reaction
   7-Amino Nitrozepam [extracellular space] ⇌ 7-Amino Nitrozepam [cytosol]

443. Clonazepam transport, reversible, hypothetical reaction
   Clonazepam [extracellular space] ⇌ Clonazepam [cytosol]

444. Transport of 1,4-Dihydroxy-2-naphthoate, hypothetical reaction
   1,4-Dihydroxy-2-naphthoate [extracellular space] ⇌ 1,4-Dihydroxy-2-naphthoate [cytosol]

445. Nitrosochloramphenicol transport, reversible, hypothetical reaction
   Nitrosochloramphenicol [extracellular space] ⇌ Nitrosochloramphenicol [cytosol]

446. Nitrazepam transport, reversible, hypothetical reaction
   Nitrazepam, Benzalin, Neozepam [extracellular space] ⇌ Nitrazepam, Benzalin, Neozepam [cytosol]

447. cadmium transport out via antiport, reversible
   Cadmium [cytosol] + proton [extracellular space] + potassium [extracellular space] ⇌ Cadmium [extracellular space] + proton [cytosol] + potassium [cytosol]
   Genes: SAG0059_RS116245

448. potassium transport via uniport reversible (facilitated diffusion)
   potassium [extracellular space] ⇌ potassium [cytosol]

449. potassium proton antiporter irreversible
   proton [extracellular space] + potassium [cytosol] → proton [cytosol] + potassium [extracellular space]
   Genes: (SAG0059_RS115270 or SAG0059_RS115455) or (SAG0059_RS115460 or SAG0059_RS115265)

450. Zinc transport out via antiport
   proton [extracellular space] + potassium [extracellular space] + Zinc [cytosol] ⇌ proton [cytosol] + potassium [cytosol] + Zinc [extracellular space]
   Genes: SAG0059_RS116245

451. zinc transport via ABC system, EC 3.6.3.5
   ATP [cytosol] + Water [cytosol] + Zinc [extracellular space] → ADP [cytosol] + proton [cytosol] + hydrogenphosphate [cytosol] + Zinc [cytosol]
   Genes: unknown gene and SAG0059_RS115995 and SAG0059_RS116000

452. beta-glucuronidase reaction product export Chloramphenicol
   Chloramphenicol [cytosol] → Chloramphenicol [extracellular space]

453. Chloramphenicol transport, reversible, hypothetical reaction
   Chloramphenicol [extracellular space] ⇌ Chloramphenicol [cytosol]

454. Copper transport via ABC system, EC 3.6.3.4
   ATP [cytosol] + Cu2+ [extracellular space] + Water [cytosol] → ADP [cytosol] + Cu2+ [cytosol] + proton [cytosol] + hydrogenphosphate [cytosol]
   Genes: SAG0059_RS119140

455. Copper export via ATPase, EC 3.6.3, 3.6.3.4
   ATP [cytosol] + Cu2+ [cytosol] + Water [cytosol] → ADP [cytosol] + Cu2+ [extracellular space] + proton [cytosol] + hydrogenphosphate [cytosol]
   Genes: SAG0059_RS119140

456. Folate Transport by ABCa11
   ATP [cytosol] + Folate [cytosol] + Water [cytosol] → ADP [cytosol] + Folate [extracellular space] + proton [cytosol] + hydrogenphosphate [cytosol]
   Genes: 1105258.3.48_27.peg

457. Folate Transport via Proton Symport
   Folate [extracellular space] + proton [extracellular space] ⇌ Folate [cytosol] + proton [cytosol]

458. Glucuronate transport in via proton symport Hesperetin 3-O-Glucuronide (Aglycone Of Hesperidin)
   proton [extracellular space] + Hesperetin 3-O-Glucuronide (Aglycone Of Hesperidin) [extracellular space] → proton [cytosol] + Hesperetin 3-O-Glucuronide (Aglycone Of Hesperidin) [cytosol]

459. beta-glucuronidase reaction product export Hesperetin 3-O-Glucuronide (Aglycone Of Hesperidin)
   Hesperetin 3-O-Glucuronide (Aglycone Of Hesperidin) [cytosol] → Hesperetin 3-O-Glucuronide (Aglycone Of Hesperidin) [extracellular space]

460. Glucuronate transport in via proton symport Hesperetin 7-O-Glucuronide (Aglycone Of Hesperidin)
   proton [extracellular space] + Hesperetin 7-O-Glucuronide (Aglycone Of Hesperidin) [extracellular space] → proton [cytosol] + Hesperetin 7-O-Glucuronide (Aglycone Of Hesperidin) [cytosol]

461. beta-glucuronidase reaction product export Hesperetin 7-O-Glucuronide (Aglycone Of Hesperidin)
   Hesperetin 7-O-Glucuronide (Aglycone Of Hesperidin) [cytosol] → Hesperetin 7-O-Glucuronide (Aglycone Of Hesperidin) [extracellular space]

462. magnesium transport via ABC system, EC 3.6.3.2
   ATP [cytosol] + Water [cytosol] + magnesium [extracellular space] → ADP [cytosol] + proton [cytosol] + magnesium [cytosol] + hydrogenphosphate [cytosol]

463. magnesium transport in/out via permease (no H+)
   magnesium [cytosol] ⇌ magnesium [extracellular space]
   Genes: (QOR44_RS04195 or WP_000812120.1) or (SAG0059_RS112540 or SAG0059_RS0110830 or SAG0059_RS118720)

464. D-ribose transport out via ABC system
   ATP [cytosol] + Water [cytosol] + D-ribose [cytosol] → ADP [cytosol] + proton [cytosol] + hydrogenphosphate [cytosol] + D-ribose [extracellular space]
   Genes: SAG0059_RS116590 and SAG0059_RS116580 and SAG0059_RS116585 and SAG0059_RS116575

465. D-ribose transport via ABC system, EC 3.6.3.17
   ATP [cytosol] + Water [cytosol] + D-ribose [extracellular space] → ADP [cytosol] + proton [cytosol] + hydrogenphosphate [cytosol] + D-ribose [cytosol]
   Genes: SAG0059_RS116580 and SAG0059_RS116585 and SAG0059_RS116575 and SAG0059_RS116590

466. Glucuronate transport in via proton symport N-(2-Methyl-3-Chloro-5-Hydroxyphenyl)-Anthranilic Acid
   proton [extracellular space] + N-(2-Methyl-3-Chloro-5-Hydroxyphenyl)-Anthranilic Acid [extracellular space] → proton [cytosol] + N-(2-Methyl-3-Chloro-5-Hydroxyphenyl)-Anthranilic Acid [cytosol]

467. beta-glucuronidase reaction product export N-(2-Methyl-3-Chloro-5-Hydroxyphenyl)-Anthranilic Acid
   N-(2-Methyl-3-Chloro-5-Hydroxyphenyl)-Anthranilic Acid [cytosol] → N-(2-Methyl-3-Chloro-5-Hydroxyphenyl)-Anthranilic Acid [extracellular space]